One subsystem of GCA_030284685.1 (dienerlab/2026_strain_course), a genome-scale metabolic model of an organism or community that the file does not name: 6 reactions and 1 gene.

1. alanine racemase, EC 5.1.1.10, 5.1.1.1
   L-Alanine ⇌ D-Alanine  (cytosol)
   Genes: JASUZV010000004_1_103
   KEGG R00401; MetaNetX MNXR95693

2. glutamine racemase, EC 5.1.1.10, 5.1.1.1
   L-Glutamine ⇌ D-Glutamine  (cytosol)
   Genes: JASUZV010000004_1_103
   KEGG R00579; MetaNetX MNXR106589

3. serine racemase, EC 5.1.1.10, 5.1.1.1
   L-Serine ⇌ D-Serine  (cytosol)
   Genes: JASUZV010000004_1_103
   KEGG R00589; MetaNetX MNXR104348

4. ornithine racemase, EC 5.1.1.10, 5.1.1.1
   Ornithine ⇌ D-Ornithine  (cytosol)
   Genes: JASUZV010000004_1_103
   KEGG R00672; MetaNetX MNXR106636

5. 2-Amino-3-mercaptopropionic acid racemase, EC 5.1.1.10, 5.1.1.1
   L-Cysteine ⇌ D-Cysteine  (cytosol)
   Genes: JASUZV010000004_1_103
   KEGG R00903; MetaNetX MNXR106740

6. amino-acid racemase, EC 5.1.1.10, 5.1.1.1
   L-Amino acid ⇌ D-Amino acid  (cytosol)
   Genes: JASUZV010000004_1_103
   KEGG R01265; MetaNetX MNXR106895

Subsystem: L-alanine degradation I